model_bp1 (SystemsBioinformatics/pub-data): Cyanoamino acid metabolism
Organism: an organism or community that the file does not name
7 reactions and 6 genes.

1. R10041 ((E)-Phenylacetaldoxime<=>(Z)-Phenylacetaldehydeoxime)
   (E)-Phenylacetaldoxime <-> (Z)-Phenylacetaldehyde oxime  (C 00001)

2. R10034 ((E)-2-Methylpropanaloxime<=>(Z)-2-Methylpropanaloxime)
   (E)-2-Methylpropanal oxime <-> (Z)-2-Methylpropanal oxime  (C 00001)

3. R03970 (3-Cyano-L-alanine+L-Glutamate<=>gamma-Glutamyl-beta-cyanoalanine+H2O)
   3-Cyano-L-alanine + L-Glutamate <-> H2O + gamma-Glutamyl-beta-cyanoalanine  (C 00001)
   Genes: BP3107 or BP3052 or BP2693 or BP0252

4. R03971 (3-Aminopropiononitrile+L-Glutamate<=>gamma-Glutamyl-beta-aminopropiononitrile+H2O)
   3-Aminopropiononitrile + L-Glutamate <-> H2O + gamma-Glutamyl-beta-aminopropiononitrile  (C 00001)
   Genes: BP3052 or BP3107 or BP2693 or BP0252

5. R10030 ((E)-2-Methylbutanaloxime<=>(Z)-2-Methylbutanaloxime)
   (E)-2-Methylbutanal oxime <-> (Z)-2-Methylbutanal oxime  (C 00001)

6. R00483 (ATP+L-Aspartate+Ammonia<=>AMP+Diphosphate+L-Asparagine)
   L-Aspartate + ATP + Ammonia <-> L-Asparagine + Diphosphate + AMP  (C 00001)
   Genes: BP3146

7. R00945 (5,10-Methylenetetrahydrofolate+Glycine+H2O<=>Tetrahydrofolate+L-Serine)
   Glycine + H2O + 5,10-Methylenetetrahydrofolate <-> Tetrahydrofolate + L-Serine  (C 00001)
   Genes: BP2952

Genes: BP3107, BP3052, BP2693, BP0252, BP3146, BP2952